# Cardiolipin Biosynthesis CL(16:0/16:0/16:0/18:1(11Z)) (SMP0026957, PW027834)

Organism: Homo sapiens
Category: Metabolite Pathway / Metabolic

## Description
Cardiolipin (CL) is an important component of the inner mitochondrial membrane where it constitutes about 20% of the total lipid composition. It is essential for the optimal function of numerous enzymes that are involved in mitochondrial energy metabolism. (Wikipedia) Cardiolipin biosynthesis occurs mainly in the mitochondria, but there also exists an alternative synthesis route for CDP-diacylglycerol that takes place in the endoplasmic reticulum. This second route may supplement this pathway. All membrane-localized enzymes are coloured dark green in the image. First, dihydroxyacetone phosphate (or glycerone phosphate) from glycolysis is used by the cytosolic enzyme glycerol-3-phosphate dehydrogenase [NAD(+)] to synthesize sn-glycerol 3-phosphate. Second, the mitochondrial outer membrane enzyme glycerol-3-phosphate acyltransferase esterifies an acyl-group to the sn-1 position of sn-glycerol 3-phosphate to form 1-acyl-sn-glycerol 3-phosphate (lysophosphatidic acid or LPA). Third, the enzyme 1-acyl-sn-glycerol-3-phosphate acyltransferase converts LPA into phosphatidic acid (PA or 1,2-diacyl-sn-glycerol 3-phosphate) by esterifying an acyl-group to the sn-2 position of the glycerol backbone. PA is then transferred to the inner mitochondrial membrane to continue cardiolipin synthesis. Fourth, magnesium-dependent phosphatidate cytidylyltransferase catalyzes the conversion of PA into CDP-diacylglycerol. Fifth, CDP-diacylglycerol--glycerol-3-phosphate 3-phosphatidyltransferase synthesizes phosphatidylglycerophosphate (PGP). Sixth, phosphatidylglycerophosphatase and protein-tyrosine phosphatase dephosphorylates PGP to form phosphatidylglycerol (PG). Last, cardiolipin synthase catalyzes the synthesis of cardiolipin by transferring a phosphatidyl group from a second CDP-diacylglycerol to PG. It requires a divalent metal cation cofactor.

## Steps
1. NADH + Dihydroxyacetone phosphate + Hydrogen Ion => NAD + Glycerol 3-phosphate; catalyst: Glycerol-3-phosphate dehydrogenase [NAD(+)], cytoplasmic (GPD1)
2. Palmityl-CoA + Glycerol 3-phosphate => Coenzyme A + LPA(16:0/0:0); catalyst: Glycerol-3-phosphate acyltransferase 1, mitochondrial (GPAM)
3. Palmityl-CoA + LPA(16:0/0:0) => Coenzyme A + PA(16:0/16:0); catalyst: 1-acyl-sn-glycerol-3-phosphate acyltransferase epsilon (AGPAT5)
4. Cytidine triphosphate + PA(16:0/16:0) => Pyrophosphate + CDP-DG(16:0/16:0); catalyst: Phosphatidate cytidylyltransferase 2 (CDS2); EC 2.7.7.41
5. Glycerol 3-phosphate + CDP-DG(16:0/16:0) => Cytidine monophosphate + PGP(16:0/16:0); catalyst: CDP-diacylglycerol--glycerol-3-phosphate 3-phosphatidyltransferase, mitochondrial (PGS1); EC 2.7.8.5
6. Water + PGP(16:0/16:0) => PG(16:0/16:0) + Phosphate; catalyst: Phosphatidylglycerophosphatase and protein-tyrosine phosphatase 1 (PTPMT1)
7. PG(16:0/16:0) + CDP-DG(16:0/18:1(11Z)) => Cytidine monophosphate + CL(16:0/16:0/16:0/18:1(11Z)); catalyst: Cardiolipin synthase (CRLS1)

## Linked pathways
Glycolysis via Dihydroxyacetone phosphate

## Proteins
Phosphatidate cytidylyltransferase 2 (CDS2, O95674); Cardiolipin synthase (CRLS1, Q9UJA2); CDP-diacylglycerol--glycerol-3-phosphate 3-phosphatidyltransferase, mitochondrial (PGS1, Q32NB8); Glycerol-3-phosphate acyltransferase 1, mitochondrial (GPAM, Q9HCL2); Glycerol-3-phosphate dehydrogenase [NAD(+)], cytoplasmic (GPD1, P21695); Phosphatidylglycerophosphatase and protein-tyrosine phosphatase 1 (PTPMT1, Q8WUK0); 1-acyl-sn-glycerol-3-phosphate acyltransferase epsilon (AGPAT5, Q9NUQ2)

## Metabolites
CDP-DG(16:0/16:0); CDP-DG(16:0/18:1(11Z)); CL(16:0/16:0/16:0/18:1(11Z)); Coenzyme A; Cytidine monophosphate; Cytidine triphosphate; Dihydroxyacetone phosphate; Glycerol 3-phosphate; Hydrogen Ion; LPA(16:0/0:0); NAD; NADH; PA(16:0/16:0); PG(16:0/16:0); PGP(16:0/16:0); Palmityl-CoA; Phosphate; Pyrophosphate; Water

## References
PMID 16678169, PMID 21173190, PMID 22409430, PMID 18238778, PMID 16460752, PMID 24549054, PMID 7772607, PMID 14702039, PMID 17974005